One subsystem of AGORA 1.03 Yokenella regensburgei ATCC 43003, a genome-scale metabolic model of Yokenella regensburgei ATCC 43003: 9 reactions and 1 gene.

1. Cellulose degradation, assumed extracellular
   Cellulose, chain length 500 glc_D assumed, DOI: 10.1002/anie.200460587 + 499 H2O => 500 D-glucose  (extracellular space)

2. Galactomannan degradation, assumed extracellular
   Carob galactomannan, Gal:Man ratio 22/78. 220 gal, 780 man assumed + 999 H2O => 220 D-Galactose + 780 D-Mannose  (extracellular space)

3. Glucomannan degradation, assumed extracellular
   Konjac glucomannan, MW 77,500 (PMID:17962981), Man:Glc ~ 2:1. -> 286 man, 143 glc_D + 428 H2O => 286 D-Galactose + 143 D-glucose  (extracellular space)

4. Alpha-galactosidase (EC 3.2.1.22)
   H2O + mannotriose (beta-1,4) <=> D-Galactose + Melibiose  (cytosol)
   Genes: g.23117.CDS.2999

5. a-galactosidase (stachyose)
   H2O + Stachyose <=> D-Galactose + Raffinose  (cytosol)
   Genes: g.23117.CDS.2999

6. Raffinose galactohydrolase, EC 3.2.1, 3.2.1.22
   H2O + Raffinose => D-Galactose + Sucrose  (cytosol)
   Genes: g.23117.CDS.2999

7. a-galactosidase (melibiose), EC 3.2.1.22
   H2O + Melibiose => D-Galactose + D-glucose  (cytosol)
   Genes: g.23117.CDS.2999

8. Rhamnogalacturonan II degradation, extracellular
   52 H2O + Wine rhamnogalacturonan II, MW ~ 5-10 kDa, 37% galur, 16% rmn, 3% fuc-L, 11% arab-L, 6% gal, 5% glcur, 4% 2omfuc, 3% 2omxyl, 6% ... <Preview truncated at 128 characters> => 2 2-o-methylfucose (rare sugar in rhamnogalacturonan II) + 2 2-O-methylxylose (rare sugar in rhamnogalacturonan II) + 2 3-deoxy-d-lyxo-heptulosaric acid (rare sugar in rhamnogalacturonan II) + Aceric acid (3-C-carboxy-5-deoxy-l-xylose) (rare sugar in rhamnogalacturonan II) + 3 D-Apiose (rare sugar in rhamnogalacturonan II) + 6 L-arabinose + 2 L-fucose + 3 D-Galactose + 19 D-Galacturonate + 3 D-glucuronate + 2 3-Deoxy-D-manno-2-octulosonate + 8 L-Rhamnose  (extracellular space)

9. Xyluglucan degradation, gut microbiota specific
   1133 H2O + Xyluglucan, PMID:16663672, Fry SC 1989. 600 glc_D, 360 xyl_D, 108 gal, 60 fuc_L, 6 arab_L => 6 L-arabinose + 60 L-fucose + 108 D-Galactose + 600 D-glucose + 360 aldehydo-D-xylose  (extracellular space)

Subsystem: Plant polysaccharide degradation